Biosynthesis of nucleotide sugars - Methanosarcina flavescens
KEGG pathway mfz01250
Organism: Methanosarcina flavescens (Prokaryotes > Archaea > Methanobacteriota > Methanosarcina)
Derived from the reference map by orthology, which does not show that the pathway is active here.
Class: Pathway map

dTDP-L-Rha biosynthesis, Glc-1P => dTDP-L-Rha (module M00793, complete in this genome):
(1) D-Glucose 1-phosphate => dTDP-glucose. dTTP + D-Glucose 1-phosphate <=> Diphosphate + dTDP-glucose (R02328, EC 2.7.7.24). Catalysed by glucose-1-phosphate thymidylyltransferase: AOB57_002620, AOB57_010515; UDP-N-acetylglucosamine diphosphorylase / glucose-1-phosphate thymidylyltransferase / UDP-N-acetylgalactosamine diphosphorylase / glucosamine-1-phosphate N-acetyltransferase / galactosamine-1-phosphate N-acetyltransferase: AOB57_002635.
(2) dTDP-glucose => dTDP-4-oxo-6-deoxy-D-glucose. dTDP-glucose <=> dTDP-4-oxo-6-deoxy-D-glucose + H2O (R06513, EC 4.2.1.46). Catalysed by dTDP-glucose 4,6-dehydratase: rfbB (AOB57_010525).
(3) dTDP-4-oxo-6-deoxy-D-glucose <=> dTDP-4-dehydro-beta-L-rhamnose (R06514, EC 5.1.3.13). Catalysed by dTDP-4-dehydrorhamnose 3,5-epimerase: rfbC (AOB57_010530).
(4) dTDP-4-dehydro-beta-L-rhamnose => dTDP-L-rhamnose. dTDP-L-rhamnose + NADP+ <=> dTDP-4-dehydro-beta-L-rhamnose + NADPH + H+ (R02777, EC 1.1.1.133). Catalysed by dTDP-4-dehydrorhamnose reductase: rfbD (AOB57_010520).

UDP-GlcNAc biosynthesis, prokaryotes, Fru-6P => UDP-GlcNAc (module M00909, complete in this genome):
(1) D-Fructose 6-phosphate => D-Glucosamine 6-phosphate. L-Glutamine + D-Fructose 6-phosphate <=> L-Glutamate + D-Glucosamine 6-phosphate (R00768, EC 2.6.1.16). Catalysed by glutamine---fructose-6-phosphate transaminase (isomerizing): glmS (AOB57_002625).
(2) D-Glucosamine 6-phosphate => alpha-D-Glucosamine 1-phosphate. alpha-D-Glucosamine 1-phosphate <=> D-Glucosamine 6-phosphate (R02060, EC 5.4.2.10). Catalysed by phosphoglucosamine mutase: glmM (AOB57_002630).
(3) alpha-D-Glucosamine 1-phosphate => N-Acetyl-alpha-D-glucosamine 1-phosphate. Acetyl-CoA + alpha-D-Glucosamine 1-phosphate <=> CoA + N-Acetyl-alpha-D-glucosamine 1-phosphate (R05332, EC 2.3.1.157). Catalysed by UDP-N-acetylglucosamine diphosphorylase / glucose-1-phosphate thymidylyltransferase / UDP-N-acetylgalactosamine diphosphorylase / glucosamine-1-phosphate N-acetyltransferase / galactosamine-1-phosphate N-acetyltransferase: AOB57_002635.
(4) N-Acetyl-alpha-D-glucosamine 1-phosphate => UDP-N-acetyl-alpha-D-glucosamine. UTP + N-Acetyl-alpha-D-glucosamine 1-phosphate <=> Diphosphate + UDP-N-acetyl-alpha-D-glucosamine (R00416, EC 2.7.7.23). Catalysed by UDP-N-acetylglucosamine diphosphorylase / glucose-1-phosphate thymidylyltransferase / UDP-N-acetylgalactosamine diphosphorylase / glucosamine-1-phosphate N-acetyltransferase / galactosamine-1-phosphate N-acetyltransferase: AOB57_002635.

GDP-Man biosynthesis, Fru-6P => GDP-Man (module M01000, complete in this genome):
(1) D-Fructose 6-phosphate <=> D-Mannose 6-phosphate. D-Mannose 6-phosphate <=> D-Fructose 6-phosphate (R00772, EC 5.3.1.8). Catalysed by mannose-1-phosphate guanylyltransferase / mannose-6-phosphate isomerase: AOB57_003610.
(2) D-Mannose 6-phosphate <=> D-Mannose 1-phosphate (R01818, EC 5.4.2.8). Catalysed by phosphomannomutase / phosphoglucomutase: glmM (AOB57_009535).
(3) D-Mannose 1-phosphate => GDP-mannose. GTP + D-Mannose 1-phosphate <=> Diphosphate + GDP-mannose (R00885, EC 2.7.7.13). Catalysed by mannose-1-phosphate guanylyltransferase: AOB57_002860; mannose-1-phosphate guanylyltransferase / mannose-6-phosphate isomerase: AOB57_003610.

UDP-GalNAc biosynthesis, Fru-6P => UDP-GalNAc (module M01002, partly present):
(1) D-Fructose 6-phosphate => D-Glucosamine 6-phosphate. Reaction R00768 (glmS), as in step 1 of module M00909.
(2) D-Glucosamine 6-phosphate <=> D-Galactosamine 6-phosphate. Reaction R12220. No gene is listed for this step.
(3) D-Galactosamine 6-phosphate => alpha-D-Galactosamine 1-phosphate. Reaction R12221. No gene is listed for this step.
(4) alpha-D-Galactosamine 1-phosphate => N-Acetyl-alpha-D-galactosamine 1-phosphate. Acetyl-CoA + alpha-D-Galactosamine 1-phosphate <=> CoA + N-Acetyl-alpha-D-galactosamine 1-phosphate (R12242, EC 2.3.1.276). Catalysed by UDP-N-acetylglucosamine diphosphorylase / glucose-1-phosphate thymidylyltransferase / UDP-N-acetylgalactosamine diphosphorylase / glucosamine-1-phosphate N-acetyltransferase / galactosamine-1-phosphate N-acetyltransferase: AOB57_002635.
(5) N-Acetyl-alpha-D-galactosamine 1-phosphate => UDP-N-acetyl-D-galactosamine. UTP + N-Acetyl-alpha-D-galactosamine 1-phosphate <=> Diphosphate + UDP-N-acetyl-D-galactosamine (R10183, EC 2.7.7.83). Catalysed by UDP-N-acetylglucosamine diphosphorylase / glucose-1-phosphate thymidylyltransferase / UDP-N-acetylgalactosamine diphosphorylase / glucosamine-1-phosphate N-acetyltransferase / galactosamine-1-phosphate N-acetyltransferase: AOB57_002635.

UDP-Glc biosynthesis, Glc => UDP-Glc (module M00549, partly present):
(1) alpha-D-Glucose => alpha-D-Glucose 6-phosphate. Reaction R01786 or R02189. No gene is listed for this step.
(2) alpha-D-Glucose 6-phosphate => D-Glucose 1-phosphate. D-Glucose 1-phosphate <=> alpha-D-Glucose 6-phosphate (R00959, EC 5.4.2.2). Catalysed by phosphomannomutase / phosphoglucomutase: glmM.
(3) D-Glucose 1-phosphate => UDP-glucose. UTP + D-Glucose 1-phosphate <=> Diphosphate + UDP-glucose (R00289, EC 2.7.7.9). Catalysed by UTP--glucose-1-phosphate uridylyltransferase: galU (AOB57_007675).

Further reactions:
- UDP-glucose => UDP-glucuronate. UDP-glucose + H2O + 2 NAD+ <=> UDP-glucuronate + 2 NADH + 2 H+ (R00286, EC 1.1.1.22). Catalysed by UDPglucose 6-dehydrogenase: AOB57_007680.
- alpha-D-Galactose 1-phosphate => UDP-alpha-D-galactose. UDP-glucose + alpha-D-Galactose 1-phosphate <=> D-Glucose 1-phosphate + UDP-alpha-D-galactose (R00955, EC 2.7.7.12). Catalysed by UDPglucose--hexose-1-phosphate uridylyltransferase: AOB57_003275.
- UDP-N-acetyl-D-mannosamine => UDP-N-acetyl-D-mannosaminouronate. UDP-N-acetyl-D-mannosamine + 2 NAD+ + H2O <=> UDP-N-acetyl-D-mannosaminouronate + 2 NADH + 2 H+ (R03317, EC 1.1.1.336). Catalysed by UDP-N-acetyl-D-mannosaminuronic acid dehydrogenase: AOB57_007585.
- UDP-glucose <=> UDP-alpha-D-galactose (R00291, EC 5.1.3.2). Catalysed by UDP-glucose 4-epimerase: AOB57_007535, AOB57_007670.
- D-Fructose => D-Fructose 6-phosphate. ATP + D-Fructose <=> ADP + D-Fructose 6-phosphate (R00760, EC 2.7.1.4). Catalysed by fructokinase: AOB57_014390.

Modules complete in this genome:
- dTDP-L-Rha biosynthesis, Glc-1P => dTDP-L-Rha (M00793)
- UDP-GlcNAc biosynthesis, prokaryotes, Fru-6P => UDP-GlcNAc (M00909)
- GDP-Man biosynthesis, Fru-6P => GDP-Man (M01000)
